Pathway: Ascorbate and aldarate metabolism - Afipia carboxidovorans OM5 (Goettingen)
KEGG pathway ocg00053
Organism: Afipia carboxidovorans OM5 (Goettingen) (Prokaryotes > Bacteria > Alphaproteobacteria > Afipia)
Projected from a reference pathway through KEGG orthologs, so not all of it need apply to this organism.
Class: Metabolism > Carbohydrate metabolism

## UDP-GlcA/GalA biosynthesis, UDP-Glc => UDP-GlcA => UDP-GalA (module M00999, complete in this genome)
1) UDP-glucose => UDP-glucuronate. UDP-glucose + H2O + 2 NAD+ <=> UDP-glucuronate + 2 NADH + 2 H+ (R00286, EC 1.1.1.22). Catalysed by UDPglucose 6-dehydrogenase: rkpK1 (OCA5_c05770), rkpK2 (OCA5_c19070).
2) UDP-glucuronate <=> UDP-D-galacturonate (R01385, EC 5.1.3.6). Catalysed by UDP-glucuronate 4-epimerase: OCA5_c26390.

## Further reactions
D-Glucuronolactone <=> D-Glucarate. D-Glucuronolactone + NAD+ + 2 H2O <=> D-Glucarate + NADH + H+ (R02957, EC 1.2.1.3). Catalysed by aldehyde dehydrogenase (NAD+): dhaS (OCA5_c28640).
2,5-Dioxopentanoate <=> 2-Oxoglutarate. 2,5-Dioxopentanoate + NADP+ + H2O <=> 2-Oxoglutarate + NADPH + H+ (R00264, EC 1.2.1.3). Catalysed by aldehyde dehydrogenase (NAD+): dhaS.

## Modules complete in this genome
UDP-GlcA/GalA biosynthesis, UDP-Glc => UDP-GlcA => UDP-GalA (M00999)
